One subsystem of AGORA2 Helicobacter pylori Hp H 27, a genome-scale metabolic model of Helicobacter pylori Hp H 27, version 2.01: 8 reactions and 6 genes.
Reactions are grouped by the subsystem they have in other AGORA2 strains.

1. (5-Glutamyl)-peptide:amino-acid 5-glutamyltransferase, EC 2.3.2.2
   L-3-Cyanoalanine + L-glutamate + H+ <-> gamma-Glutamyl-beta-cyanoalanine + H2O  (cytoplasm)
   Genes: AYS45_RS04115
   MetaNetX MNXR74185

2. (5-Glutamyl)-peptide:amino-acid 5-glutamyltransferase, EC 2.3.2.2
   L-3-Cyanoalanine + L-glutamate + 2 H+ -> gamma-Glutamyl-3-aminopropiononitrile + CO2 + H2O  (cytoplasm)
   Genes: AYS45_RS04115
   MetaNetX MNXR79647

3. Alanyl Aminopeptidase (Cys-Gly), EC 3.4.11.1, 3.4.11.2, 3.4.11.23, 3.4.13.-, 3.4.13.18
   L-cysteinylglycine + H2O -> L-cysteine + Glycine  (cytoplasm)
   Genes: AYS45_RS03175 or WP_001018128.1 or AYS45_RS05690
   Rhea 28786; KEGG R00899; MetaNetX MNXR95828

4. Gamma-Glutamylcysteine Synthetase, EC 6.3.2.2
   ATP + L-cysteine + L-glutamate -> ADP + gamma-L-Glutamyl-L-cysteine + H+ + phosphate  (cytoplasm)
   Rhea 13288; KEGG R00894; MetaNetX MNXR100074

5. Glutathione Synthetase, EC 6.3.2.3
   ATP + gamma-L-Glutamyl-L-cysteine + Glycine -> ADP + Reduced glutathione + H+ + phosphate  (cytoplasm)
   Rhea 13560; KEGG R00497; MetaNetX MNXR100450

6. Glutathione:poly(4-glutamyl-cysteinyl)glycine 4-glutamylcysteinyltransferase
   (gamma-Glutamylcysteine)n-glycine + Reduced glutathione <-> [Glu(-Cys)]n+1-Gly + Glycine  (cytoplasm)
   Genes: WP_001254582.1

7. Gamma-glutamyltransferase, EC 2.3.2.2
   L-cysteinylglycine + L-glutamate -> Reduced glutathione + H2O  (cytoplasm)
   Genes: AYS45_RS04115
   MetaNetX MNXR31648

8. trypanothione:hydroperoxide oxidoreductase
   N1,N8-Bis(glutathionyl)spermidine + Hydroperoxide <-> H2O + ROH + Trypanothione disulfide  (cytoplasm)
   Genes: WP_000412952.1

Subsystem: Glutathione metabolism